inosine-5'-phosphate biosynthesis I in Fusobacterium mortiferum ATCC 9817
Subsystem of Generated by homology with MetaCyc database (JunGeng/Microbiota-D3), a genome-scale metabolic model of Fusobacterium mortiferum ATCC 9817. It holds 5 reactions and 4 genes.

- IMP + H2O <=> 5-formamido-1-(5-phospho-D-ribosyl)-imidazole-4-carboxamide in the system. inosine monophosphate cyclohydrolase;IMP cyclohydrolase (EC 3.5.4.10), encoded by WP_005887051.1. Rhea 18448; KEGG R01127.
- 5-amino-1-(5-phospho-D-ribosyl)imidazole-4-carboxamide + FORMYL-THF-GLU-N <=> 5-formamido-1-(5-phospho-D-ribosyl)-imidazole-4-carboxamide + H4PteGlun in the system. phosphoribosylaminoimidazolecarboxamide formyltransferase;AICAR transformylase;aminoimidazole carboxamide ribonucleotide formyltransferase (EC 2.1.2.3), encoded by WP_005887051.1. Rhea 22195; KEGG R04560.
- N5-carboxyaminoimidazole ribonucleotide => 5-amino-1-(5-phospho-D-ribosyl)imidazole-4-carboxylate in the system. N5-carboxyaminoimidazole ribonucleotide mutase (EC 5.4.99.18), encoded by purE. PMID 8117684. Rhea 13194; KEGG R07405.
- ATP + L-aspartate + 5-amino-1-(5-phospho-D-ribosyl)imidazole-4-carboxylate => ADP + 5'-phosphoribosyl-4-(N-succinocarboxamide)-5-aminoimidazole + H+ + phosphate in the system. phosphoribosylaminoimidazole-succinocarboxamide synthase;phosphoribosylamidoimidazole-succinocarboxamide synthetase (EC 6.3.2.6), encoded by purC. Rhea 22628; KEGG R04591.
- 5'-phosphoribosyl-4-(N-succinocarboxamide)-5-aminoimidazole <=> 5-amino-1-(5-phospho-D-ribosyl)imidazole-4-carboxamide + fumarate in the system. adenylosuccinate lyase;SAICAR lyase;5'-phosphoribosyl-4-(N-succinocarboxamide)-5-aminoimidazole lyase (EC 4.3.2.2), encoded by purB. Rhea 23923; KEGG R04559.